Cardiolipin Biosynthesis CL(i-12:0/i-21:0/a-15:0/i-12:0) (SMP0054013, PW054921)

Organism: Homo sapiens
Category: Disease

Summary
Cardiolipin (CL) is an important component of the inner mitochondrial membrane where it constitutes about 20% of the total lipid composition. It is essential for the optimal function of numerous enzymes that are involved in mitochondrial energy metabolism. (Wikipedia) Cardiolipin biosynthesis occurs mainly in the mitochondria, but there also exists an alternative synthesis route for CDP-diacylglycerol that takes place in the endoplasmic reticulum. This second route may supplement this pathway. All membrane-localized enzymes are coloured dark green in the image. First, dihydroxyacetone phosphate (or glycerone phosphate) from glycolysis is used by the cytosolic enzyme glycerol-3-phosphate dehydrogenase [NAD(+)] to synthesize sn-glycerol 3-phosphate. Second, the mitochondrial outer membrane enzyme glycerol-3-phosphate acyltransferase esterifies an acyl-group to the sn-1 position of sn-glycerol 3-phosphate to form 1-acyl-sn-glycerol 3-phosphate (lysophosphatidic acid or LPA). Third, the enzyme 1-acyl-sn-glycerol-3-phosphate acyltransferase converts LPA into phosphatidic acid (PA or 1,2-diacyl-sn-glycerol 3-phosphate) by esterifying an acyl-group to the sn-2 position of the glycerol backbone. PA is then transferred to the inner mitochondrial membrane to continue cardiolipin synthesis. Fourth, magnesium-dependent phosphatidate cytidylyltransferase catalyzes the conversion of PA into CDP-diacylglycerol. Fifth, CDP-diacylglycerol--glycerol-3-phosphate 3-phosphatidyltransferase synthesizes phosphatidylglycerophosphate (PGP). Sixth, phosphatidylglycerophosphatase and protein-tyrosine phosphatase dephosphorylates PGP to form phosphatidylglycerol (PG). Last, cardiolipin synthase catalyzes the synthesis of cardiolipin by transferring a phosphatidyl group from a second CDP-diacylglycerol to PG. It requires a divalent metal cation cofactor. Newly synthesized cardiolipins undergo remodeling, a process carried out by the enzyme tafazzin. A mutated tafazzin gene disrupts this post-synthetic remodeling and causes Barth syndrome (BTHS), an X-linked human disease (PMID: 16973164). BTHS patients seem to lack acyl specificity and consequently, many potential cardiolipin species can exist (PMID: 16226238).

Steps
1. NADH + Dihydroxyacetone phosphate + Hydrogen Ion => NAD + Glycerol 3-phosphate; catalysed by Glycerol-3-phosphate dehydrogenase [NAD(+)], cytoplasmic (GPD1)
2. Isododecanoyl-CoA + Glycerol 3-phosphate => Coenzyme A + LPA(i-12:0/0:0); catalysed by Glycerol-3-phosphate acyltransferase 1, mitochondrial (GPAM)
3. LPA(i-12:0/0:0) + Isoheneicosanoyl-CoA => Coenzyme A + PA(i-12:0/i-21:0); catalysed by 1-acyl-sn-glycerol-3-phosphate acyltransferase epsilon (AGPAT5)
4. Cytidine triphosphate + PA(i-12:0/i-21:0) => CDP-DG(i-12:0/i-21:0) + Pyrophosphate; catalysed by Phosphatidate cytidylyltransferase 2 (CDS2); EC 2.7.7.41
5. CDP-DG(i-12:0/i-21:0) + Glycerol 3-phosphate => Cytidine monophosphate + PGP(i-12:0/i-21:0); catalysed by CDP-diacylglycerol--glycerol-3-phosphate 3-phosphatidyltransferase, mitochondrial (PGS1); EC 2.7.8.5
6. Water + PGP(i-12:0/i-21:0) => Phosphate + PG(i-12:0/i-21:0); catalysed by Phosphatidylglycerophosphatase and protein-tyrosine phosphatase 1 (PTPMT1)
7. CDP-DG(a-15:0/i-12:0) + PG(i-12:0/i-21:0) => Cytidine monophosphate + CL(i-12:0/i-21:0/a-15:0/i-12:0); catalysed by Cardiolipin synthase (CRLS1)

Linked pathways
Glycolysis via Dihydroxyacetone phosphate

Proteins
Phosphatidate cytidylyltransferase 2 (CDS2, O95674); Cardiolipin synthase (CRLS1, Q9UJA2); CDP-diacylglycerol--glycerol-3-phosphate 3-phosphatidyltransferase, mitochondrial (PGS1, Q32NB8); Glycerol-3-phosphate acyltransferase 1, mitochondrial (GPAM, Q9HCL2); Glycerol-3-phosphate dehydrogenase [NAD(+)], cytoplasmic (GPD1, P21695); Phosphatidylglycerophosphatase and protein-tyrosine phosphatase 1 (PTPMT1, Q8WUK0); 1-acyl-sn-glycerol-3-phosphate acyltransferase epsilon (AGPAT5, Q9NUQ2)

Metabolites
CDP-DG(a-15:0/i-12:0); CDP-DG(i-12:0/i-21:0); CL(i-12:0/i-21:0/a-15:0/i-12:0); Coenzyme A; Cytidine monophosphate; Cytidine triphosphate; Dihydroxyacetone phosphate; Glycerol 3-phosphate; Hydrogen Ion; Isododecanoyl-CoA; Isoheneicosanoyl-CoA; LPA(i-12:0/0:0); NAD; NADH; PA(i-12:0/i-21:0); PG(i-12:0/i-21:0); PGP(i-12:0/i-21:0); Phosphate; Pyrophosphate; Water

References
PMID 16678169, PMID 21173190, PMID 22409430, PMID 18238778, PMID 16460752, PMID 24549054, PMID 7772607, PMID 14702039, PMID 17974005